One subsystem of Model Exported from COBRA Toolbox (Ampholyt/ppa-yli-comparison), a genome-scale metabolic model of Yarrowia lipolytica CLIB122: 24 reactions and 13 genes.

1. 3-isopropylmalate dehydratase
   (2R,3S)-3-isopropylmalate <=> H2O + 2-isopropylmaleic acid  (cytoplasm)
   Genes: YALI0B01364g

2. 2-isopropylmalate hydratase
   H2O + 2-isopropylmaleic acid <=> 2-isopropylmalate  (cytoplasm)
   Genes: YALI0B01364g

3. 3-isopropylmalate dehydrogenase
   (2R,3S)-3-isopropylmalate + NAD => H+_p+1 + (2S)-2-isopropyl-3-oxosuccinate + NADH  (cytoplasm)
   Genes: YALI0C00407g

4. 2-oxo-4-methyl-3-carboxypentanoate decarboxylation
   H+_p+1 + (2S)-2-isopropyl-3-oxosuccinate => 4-methyl-2-oxopentanoate + carbon dioxide  (cytoplasm)
   Genes: YALI0D01265g Closed in the default model.

5. dihydroxy-acid dehydratase (2,3-dihydroxy-3-methylbutanoate)
   (R)-2,3-dihydroxy-3-methylbutanoate => H2O + 3-methyl-2-oxobutanoate  (cytoplasm)
   Genes: YALI0C23408g

6. 2-isopropylmalate synthase
   H2O + 3-methyl-2-oxobutanoate + acetyl-CoA => H+_p+1 + 2-isopropylmalate + coenzyme A  (cytoplasm)
   Genes: YALI0B07447g

7. 2-aceto-2-hydroxybutanoate synthase
   pyruvate + H+_p+1 + 2-oxobutanoate => (S)-2-acetyl-2-hydroxybutanoate + carbon dioxide  (cytoplasm)
   Genes: YALI0C00253g or (YALI0C09636g and YALI0C00253g)

8. ketol-acid reductoisomerase (2-aceto-2-hydroxybutanoate)
   H+_p+1 + (S)-2-acetyl-2-hydroxybutanoate + NADPH => NADP(+) + (2R,3R)-2,3-dihydroxy-3-methylpentanoate  (cytoplasm)
   Genes: YALI0D03135g

9. dihydroxy-acid dehydratase (2,3-dihydroxy-3-methylpentanoate)
   (2R,3R)-2,3-dihydroxy-3-methylpentanoate => H2O + (S)-3-methyl-2-oxopentanoate  (cytoplasm)
   Genes: YALI0C23408g

10. isoleucine transaminase
   2-oxoglutarate + L-isoleucine <=> L-glutamate + (S)-3-methyl-2-oxopentanoate  (cytoplasm)
   Genes: YALI0D01265g

11. leucine transaminase
   2-oxoglutarate + L-leucine <=> L-glutamate + 4-methyl-2-oxopentanoate  (cytoplasm)
   Genes: YALI0D01265g

12. valine transaminase, mitochondiral
   2-oxoglutarate + L-valine <=> L-glutamate + 3-methyl-2-oxobutanoate  (cytoplasm)
   Genes: YALI0D01265g

13. 2-oxo-4-methyl-3-carboxypentanoate decarboxylation
   H+_p+1 + (2S)-2-isopropyl-3-oxosuccinate => carbon dioxide + 4-methyl-2-oxopentanoate  (cytoplasm)
   Genes: YALI0D01265g

14. acetolactate synthase
   2 pyruvate + H+_p+1 => carbon dioxide + 2-acetyllactic acid  (cytoplasm)
   Genes: YALI0C00253g or (YALI0C09636g and YALI0C00253g)

15. isoleucine transaminase
   2-oxoglutarate + L-isoleucine => L-glutamate + (S)-3-methyl-2-oxopentanoate  (cytoplasm)
   Genes: YALI0D01265g Closed in the default model.

16. isoleucyl-tRNA synthetase
   ATP + L-isoleucine + tRNA(Ile) => AMP + diphosphate + Ile-tRNA(Ile)_C21H32N6O11PR(C5H8O6PR)n  (cytoplasm)
   Genes: YALI0A00264g

17. isoleucyl-tRNA synthetase
   ATP + L-isoleucine + tRNA(Ile), mitchondrial => AMP + diphosphate + Ile-tRNA(Ile)_C21H32N6O11PR(C5H8O6PR)n  (cytoplasm)
   Genes: YALI0C10780g

18. leucine transaminase
   2-oxoglutarate + L-leucine => L-glutamate + 4-methyl-2-oxopentanoate  (cytoplasm)
   Genes: YALI0D01265g Closed in the default model.

19. leucyl-tRNA synthetase
   ATP + L-leucine + tRNA(Leu) => AMP + diphosphate + Leu-tRNA(Leu)_C21H32N6O11PR(C5H8O6PR)n  (cytoplasm)
   Genes: YALI0E24607g

20. leucyl-tRNA synthetase
   ATP + L-leucine + tRNA(Leu), mitchondrial => AMP + diphosphate + Leu-tRNA(Leu)_C21H32N6O11PR(C5H8O6PR)n  (cytoplasm)
   Genes: YALI0F02299g

21. valine transaminase
   2-oxoglutarate + L-valine => L-glutamate + 3-methyl-2-oxobutanoate  (cytoplasm)
   Genes: YALI0D01265g Closed in the default model.

22. 2-isopropylmalate synthase
   H2O + 3-methyl-2-oxobutanoate + acetyl-CoA => H+_p+1 + 2-isopropylmalate + coenzyme A  (cytoplasm)
   Genes: YALI0B07447g

23. valyl-tRNA synthetase
   ATP + L-valine + tRNA(Val) => AMP + diphosphate + Val-tRNA(Val)_C20H30N6O11PR(C5H8O6PR)n  (cytoplasm)
   Genes: YALI0F20218g

24. valyl-tRNA synthetase
   ATP + L-valine + tRNA(Val), mitchondrial => AMP + diphosphate + Val-tRNA(Val)_C20H30N6O11PR(C5H8O6PR)n  (cytoplasm)
   Genes: YALI0F20218g

Genes: YALI0C00253g, YALI0C09636g, YALI0B01364g, YALI0B07447g, YALI0D01265g, YALI0C00407g, YALI0C23408g, YALI0A00264g, YALI0C10780g, YALI0D03135g, YALI0E24607g, YALI0F02299g, YALI0F20218g

Subsystem: Valine, leucine and isoleucine biosynthesis